# Arginine and proline metabolism - Stutzerimonas stutzeri DSM 10701
KEGG pathway psj00330
Organism: Stutzerimonas stutzeri DSM 10701 (Prokaryotes > Bacteria > other Gammaproteobacteria > Stutzerimonas)
Derived from the reference map by orthology, which does not show that the pathway is active here.
Class: Metabolism > Amino acid metabolism

[Proline biosynthesis, glutamate => proline (module M00015, complete in this genome)]
1) L-Glutamate => L-Glutamyl 5-phosphate. ATP + L-Glutamate <=> ADP + L-Glutamyl 5-phosphate (R00239, EC 2.7.2.11). Catalysed by glutamate 5-kinase: PSJM300_16500.
2) L-Glutamyl 5-phosphate => L-Glutamate 5-semialdehyde. L-Glutamate 5-semialdehyde + Orthophosphate + NADP+ <=> L-Glutamyl 5-phosphate + NADPH + H+ (R03313, EC 1.2.1.41). Catalysed by glutamate-5-semialdehyde dehydrogenase: proA (PSJM300_17225).
3) L-Glutamate 5-semialdehyde <=> (S)-1-Pyrroline-5-carboxylate. L-Glutamate 5-semialdehyde <=> (S)-1-Pyrroline-5-carboxylate + H2O (R03314). Non-enzymatic.
4) (S)-1-Pyrroline-5-carboxylate <=> L-Proline. L-Proline + NADP+ <=> (S)-1-Pyrroline-5-carboxylate + NADPH + H+ (R01251, EC 1.5.1.2). Catalysed by pyrroline-5-carboxylate reductase: PSJM300_01590.

[Proline degradation, proline => glutamate (module M00970, complete in this genome)]
1) L-Proline => (S)-1-Pyrroline-5-carboxylate. L-Proline + Quinone <=> (S)-1-Pyrroline-5-carboxylate + Hydroquinone (R01253, EC 1.5.5.2). Catalysed by RHH-type transcriptional regulator, proline utilization regulon repressor / proline dehydrogenase / delta 1-pyrroline-5-carboxylate dehydrogenase: putA (PSJM300_00615).
2) (S)-1-Pyrroline-5-carboxylate <=> L-Glutamate 5-semialdehyde. L-Glutamate 5-semialdehyde <=> (S)-1-Pyrroline-5-carboxylate + H2O (R03314). Non-enzymatic.
3) L-Glutamate 5-semialdehyde => L-Glutamate. L-Glutamate 5-semialdehyde + NADP+ + H2O <=> L-Glutamate + NADPH + H+ (R13148, EC 1.2.1.88). Catalysed by RHH-type transcriptional regulator, proline utilization regulon repressor / proline dehydrogenase / delta 1-pyrroline-5-carboxylate dehydrogenase: putA.

[Polyamine biosynthesis, arginine => agmatine => putrescine => spermidine (module M00133, partly present)]
1) L-Arginine => Agmatine. L-Arginine <=> Agmatine + CO2 (R00566, EC 4.1.1.19). Catalysed by arginine decarboxylase: PSJM300_10205; arginine decarboxylase: PSJM300_16410.
2) Agmatine => Putrescine. Reaction R01157. No gene is listed for this step.
3) New starting compound: S-Adenosyl-L-methionine => S-Adenosylmethioninamine. Reaction R00178. No gene is listed for this step.
4) S-Adenosylmethioninamine + Putrescine => Spermidine. S-Adenosylmethioninamine + Putrescine <=> 5'-Methylthioadenosine + Spermidine (R01920, EC 2.5.1.16). Catalysed by spermidine synthase: PSJM300_11305.

[Further reactions]
  N2-Succinyl-L-ornithine => N-Succinyl-L-glutamate 5-semialdehyde. N2-Succinyl-L-ornithine + 2-Oxoglutarate <=> N-Succinyl-L-glutamate 5-semialdehyde + L-Glutamate (R04217, EC 2.6.1.81). Catalysed by succinylornithine aminotransferase: argD (PSJM300_06735).
  gamma-L-Glutamylputrescine => gamma-Glutamyl-gamma-aminobutyraldehyde. gamma-L-Glutamylputrescine + H2O + Oxygen <=> gamma-Glutamyl-gamma-aminobutyraldehyde + Ammonia + Hydrogen peroxide (R07415, EC 1.4.3.-). Catalysed by gamma-glutamylputrescine oxidase: PSJM300_02330, PSJM300_08565.
  (S)-1-Pyrroline-5-carboxylate <=> L-Proline. L-Proline + NAD+ <=> (S)-1-Pyrroline-5-carboxylate + NADH + H+ (R01248, EC 1.5.1.2). Catalysed by pyrroline-5-carboxylate reductase: PSJM300_01590.
  L-Ornithine => Putrescine. L-Ornithine <=> Putrescine + CO2 (R00670, EC 4.1.1.17). Catalysed by ornithine decarboxylase: PSJM300_03635.
  4-Guanidinobutanal => 4-Guanidinobutanoate. 4-Guanidinobutanal + NAD+ + H2O <=> 4-Guanidinobutanoate + NADH + H+ (R03177, EC 1.2.1.54). Catalysed by 4-guanidinobutyraldehyde dehydrogenase / NAD-dependent aldehyde dehydrogenase: PSJM300_18690.
  Agmatine => N-Carbamoylputrescine. Agmatine + H2O <=> N-Carbamoylputrescine + Ammonia (R01416, EC 3.5.3.12). Catalysed by agmatine deiminase: PSJM300_18645.
  N-Carbamoylputrescine => Putrescine. N-Carbamoylputrescine + H2O <=> Putrescine + CO2 + Ammonia (R01152, EC 3.5.1.53). Catalysed by N-carbamoylputrescine amidase: PSJM300_18640.
  4-Aminobutyraldehyde => 4-Aminobutanoate. 4-Aminobutyraldehyde + NAD+ + H2O <=> 4-Aminobutanoate + NADH + H+ (R02549, EC 1.2.1.-). Catalysed by 4-guanidinobutyraldehyde dehydrogenase / NAD-dependent aldehyde dehydrogenase: PSJM300_18690.
  Putrescine => 4-Aminobutyraldehyde. Putrescine + Pyruvate <=> 4-Aminobutyraldehyde + L-Alanine (R08714, EC 2.6.1.113). Catalysed by putrescine---pyruvate transaminase: PSJM300_18620.
  Carboxyspermidine => Spermidine. Carboxyspermidine <=> Spermidine + CO2 (R09081, EC 4.1.1.96). Catalysed by carboxynorspermidine decarboxylase: PSJM300_14975.
  Creatinine => N-Methylhydantoin. Creatinine + H2O <=> N-Methylhydantoin + Ammonia (R02922, EC 3.5.4.21). Catalysed by cytosine/creatinine deaminase: PSJM300_12260.
  L-Glutamate 5-semialdehyde => L-Glutamate. L-Glutamate 5-semialdehyde + NAD+ + H2O <=> L-Glutamate + NADH + H+ (R00245, EC 1.2.1.88). Catalysed by RHH-type transcriptional regulator, proline utilization regulon repressor / proline dehydrogenase / delta 1-pyrroline-5-carboxylate dehydrogenase: putA.
  (S)-1-Pyrroline-5-carboxylate => L-Glutamate. (S)-1-Pyrroline-5-carboxylate + NAD+ + 2 H2O <=> L-Glutamate + NADH + H+ (R00707, EC 1.2.1.88). Catalysed by RHH-type transcriptional regulator, proline utilization regulon repressor / proline dehydrogenase / delta 1-pyrroline-5-carboxylate dehydrogenase: putA.
  L-1-Pyrroline-3-hydroxy-5-carboxylate => Hydroxyproline. Hydroxyproline + NAD+ <=> L-1-Pyrroline-3-hydroxy-5-carboxylate + NADH + H+ (R03291, EC 1.5.1.2). Catalysed by pyrroline-5-carboxylate reductase: PSJM300_01590.
  L-1-Pyrroline-3-hydroxy-5-carboxylate => Hydroxyproline. Hydroxyproline + NADP+ <=> L-1-Pyrroline-3-hydroxy-5-carboxylate + NADPH + H+ (R03293, EC 1.5.1.2). Catalysed by pyrroline-5-carboxylate reductase: PSJM300_01590.
  L-4-Hydroxyglutamate semialdehyde => L-erythro-4-Hydroxyglutamate. L-erythro-4-Hydroxyglutamate + NADH + H+ <=> L-4-Hydroxyglutamate semialdehyde + NAD+ + H2O (R05051, EC 1.2.1.88). Catalysed by RHH-type transcriptional regulator, proline utilization regulon repressor / proline dehydrogenase / delta 1-pyrroline-5-carboxylate dehydrogenase: putA.
  L-erythro-4-Hydroxyglutamate => (4R)-4-Hydroxy-2-oxoglutarate. L-erythro-4-Hydroxyglutamate + 2-Oxoglutarate <=> (4R)-4-Hydroxy-2-oxoglutarate + L-Glutamate (R05052, EC 2.6.1.1). Catalysed by aspartate aminotransferase: PSJM300_16240.
  L-1-Pyrroline-3-hydroxy-5-carboxylate => L-erythro-4-Hydroxyglutamate. L-1-Pyrroline-3-hydroxy-5-carboxylate + NAD+ + 2 H2O <=> L-erythro-4-Hydroxyglutamate + NADH + H+ (R04444, EC 1.2.1.88). Catalysed by RHH-type transcriptional regulator, proline utilization regulon repressor / proline dehydrogenase / delta 1-pyrroline-5-carboxylate dehydrogenase: putA.
  L-1-Pyrroline-3-hydroxy-5-carboxylate => L-erythro-4-Hydroxyglutamate. L-1-Pyrroline-3-hydroxy-5-carboxylate + NADP+ + 2 H2O <=> L-erythro-4-Hydroxyglutamate + NADPH + H+ (R04445, EC 1.2.1.88). Catalysed by RHH-type transcriptional regulator, proline utilization regulon repressor / proline dehydrogenase / delta 1-pyrroline-5-carboxylate dehydrogenase: putA.
  Peptide => L-Proline. Peptide + H2O <=> L-Proline + Peptide (R00135, EC 3.4.11.5). Catalysed by proline iminopeptidase: PSJM300_17890.
  Carboxynorspermidine => Norspermidine. Carboxynorspermidine <=> Norspermidine + CO2 (R09082, EC 4.1.1.96). Catalysed by carboxynorspermidine decarboxylase: PSJM300_14975.

[Modules complete in this genome]
  Proline biosynthesis, glutamate => proline (M00015)
  Proline degradation, proline => glutamate (M00970)
